One subsystem of Lactobacillus brevis strain SF9B (Tjmoutinho/Lactobacillus), a genome-scale metabolic model of Levilactobacillus brevis: 18 reactions and 4 genes.
The model file names no subsystems; reactions are grouped by the subsystem or pathway that their identifiers have in BiGG, VMH, KEGG or MetaCyc, so a group may be only a fragment of its pathway.

1. L-Glutamate:tRNA(Glu) ligase (AMP-forming), EC 6.1.1.17, 6.1.1.24
   ATP + L-Glutamate + tRNA-Glu -> PPi + AMP + H+ + L-Glutamyl-tRNA-Glu  (cytosol)
   Genes: 1580_._169_._peg_._1590 or 1580_._169_._peg_._2331

2. precorrin-8X methylmutase, EC 5.4.1.2, 5.4.99.60
   2 H+ + Cobalt-precorrin 8 <-> Cobyrinate  (cytosol)
   Genes: 1580_._169_._peg_._203

3. Precorrin 8X 11,12-methylmutase, EC 5.4.1.2, 5.4.99.61
   3 H+ + Precorrin 8 <-> Hydrogenobyrinate  (cytosol)
   Genes: 1580_._169_._peg_._203

4. Fe(II):oxygen oxidoreductase, EC 1.16.3.1
   2 H2O + 4 fe3 -> O2 + 4 H+ + 4 Fe2+  (cytosol)

5. S-Adenosyl-L-methionine:uroporphyrin-III C-methyltransferase, EC 4.99.1.4
   Sirohydrochlorin + Fe2+ -> 2 H+ + Siroheme  (cytosol)

6. Nicotinate-nucleotide:dimethylbenzimidazole phospho-D-ribosyltransferase, EC 2.4.2.21
   Nicotinate ribonucleotide + Dimethylbenzimidazole -> H+ + Niacin + alpha-Ribazole 5'-phosphate  (cytosol)

7. alpha-ribazole 5-phosphate phosphatase, EC 3.1.3.73
   H2O + alpha-Ribazole 5'-phosphate -> Phosphate + alpha-Ribazole  (cytosol)

8. Adenosylcobalamin 5'-phosphate synthase, EC 2.7.8.26
   alpha-Ribazole + Adenosylcobinamide-GDP -> H+ + GMP + Calomide  (cytosol)

9. ATP:cobinamide Cobeta-adenosyltransferase, EC 2.5.1.17
   ATP + H+ + Cobinamide -> Triphosphate + Adenosyl cobinamide  (cytosol)

10. Adenosyl cobinamide kinase, EC 2.7.1.156
   ATP + Adenosyl cobinamide <-> ADP + H+ + Adenosyl cobinamide phosphate  (cytosol)
   Genes: 1580_._169_._peg_._679

11. rxn04413, EC 2.7.1.156
   GTP + Adenosyl cobinamide <-> GDP + H+ + Adenosyl cobinamide phosphate  (cytosol)
   Genes: 1580_._169_._peg_._679

12. Adenosyl cobinamide phosphate guanyltransferase, EC 2.7.7.62
   GTP + Adenosyl cobinamide phosphate -> PPi + H+ + Adenosylcobinamide-GDP  (cytosol)

13. protoheme ferro-lyase (protoporphyrin-forming), EC 4.99.1.1
   Heme + 2 H+ -> Protoporphyrin + Fe2+  (cytosol)

14. Protoporphyrinogen-IX:oxygen oxidoreductase, EC 1.3.3.4
   6 H2O + 2 Protoporphyrin -> 3 O2 + 2 ProtoporphyrinogenIX  (cytosol)

15. Coproporphyrinogen:oxygen oxidoreductase(decarboxylating), EC 1.3.3.3
   2 H2O + 2 CO2 + ProtoporphyrinogenIX -> O2 + 2 H+ + CoproporphyrinogenIII  (cytosol)

16. Uroporphyrinogen-III carboxy-lyase, EC 4.1.1.37
   4 CO2 + CoproporphyrinogenIII -> 4 H+ + UroporphyrinogenIII  (cytosol)

17. S-Adenosyl-L-methionine:uroporphyrin-III C-methyltransferase, EC 2.1.1.107
   2 S-Adenosyl-L-methionine + UroporphyrinogenIII -> 2 S-Adenosyl-homocysteine + H+ + Precorrin 2  (cytosol)

18. S-Adenosyl-L-methionine:uroporphyrin-III C-methyltransferase, EC 1.3.1.76
   NAD + Precorrin 2 -> NADH + 2 H+ + Sirohydrochlorin  (cytosol)

Genes: 1580_._169_._peg_._1590, 1580_._169_._peg_._2331, 1580_._169_._peg_._679, 1580_._169_._peg_._203

Subsystem: Porphyrin and chlorophyll metabolism